AGORA2 Streptococcus pneumoniae D39: Galactose metabolism
Organism: Streptococcus pneumoniae D39
10 reactions and 14 genes.

1. 6-phospho-beta-galactosidase, EC 3.2.1.85
   H2O + Lactose 6-phosphate <=> 6-Phospho-D-galactose + D-glucose  (cytosol)

2. 6-phospho-beta-galactosidase, EC 3.2.1.85
   H2O + Lactose 6-phosphate <=> 6-Phospho-D-galactose + beta D-glucose  (cytosol)
   Genes: SPD_RS02305 or SPD_RS05615
   MetaNetX MNXR59466

3. galactose-6-phosphate isomerase, EC 5.3.1.26
   6-Phospho-D-galactose <=> D-Tagatose 6-phosphate  (cytosol)
   Genes: SPD_RS05650 or SPD_RS05645
   MetaNetX MNXR55526

4. b-galactosidase, EC 3.2.1.23
   H2O + Lactose => D-Galactose + D-glucose  (cytosol)
   Genes: SPD_RS03035 or SPD_RS00330
   MetaNetX MNXR93705

5. Galactokinase, EC 2.7.1.6
   ATP + D-Galactose => ADP + D-galactopyranose 1-phosphate + H+  (cytosol)
   Genes: SPD_RS08715
   MetaNetX MNXR32659

6. Galactose-1-Phosphate Uridylyltransferase, EC 2.7.7.10, 2.7.7.64
   D-galactopyranose 1-phosphate + H+ + UTP <=> Diphosphate + UDP-D-galactose(2-)  (cytosol)
   Genes: SPD_RS08600 or SPD_RS08710
   Rhea 14212; KEGG R00502; MetaNetX MNXR100014

7. UDPglucose 4-Epimerase, EC 5.1.3.2
   UDPglucose <=> UDP-D-galactose(2-)  (cytosol)
   Genes: SPD_RS08785 or SPD_RS08595 or SPD_RS07610
   KEGG R00291; MetaNetX MNXR105057

8. UDPglucose-Hexose-1-Phosphate Uridylyltransferase, EC 2.7.7.12
   D-galactopyranose 1-phosphate + UDPglucose <=> D-Glucose 1-phosphate + UDP-D-galactose(2-)  (cytosol)
   KEGG R00955; MetaNetX MNXR105090

9. UTP-Glucose-1-Phosphate Uridylyltransferase, EC 2.7.7.9
   D-Glucose 1-phosphate + H+ + UTP <=> Diphosphate + UDPglucose  (cytosol)
   Genes: SPD_RS10165
   MetaNetX MNXR69105

10. Tagatose-bisphosphate aldolase, EC 4.1.2.40
   D-Tagatose 1,6-biphosphate <=> Dihydroxyacetone phosphate + Glyceraldehyde 3-phosphate  (cytosol)
   Genes: SPD_RS05635
   MetaNetX MNXR51075

Genes: SPD_RS02305, SPD_RS05615, SPD_RS05650, SPD_RS05645, SPD_RS08715, SPD_RS08600, SPD_RS08710, SPD_RS10165, SPD_RS03035, SPD_RS00330, SPD_RS05635, SPD_RS08785, SPD_RS08595, SPD_RS07610